Reactions with no subsystem in Mycoplasmoides pneumoniae M129
Subsystem of 272634.6 (emmamglass/PATHGENN), a genome-scale metabolic model of Mycoplasmoides pneumoniae M129. It holds 111 reactions and 35 genes.
Gene identifiers with a prefix, such as mpn:MPN357, appear to be sequence matches in KEGG and can belong to other species.

- DNA 5'-phosphate + NAD ⇌ Nicotinamide ribonucleotide + DNA + AMP in the cytosol. (Deoxyribonucleotide)n:5'-phospho-(deoxyribonucleotide)m ligase (AMP-forming, NMN-forming) (EC 6.5.1.2), encoded by mpn:MPN357.
- D-Glucuronyl-N-acetyl-1,3-beta-D-galactosaminylproteoglycan + UDP-N-acetyl-D-galactosamine ⇌ N-Acetyl-beta-D-galactosaminyl-1,4-beta-D-glucuronyl-N-acetyl-1,3- beta-D-galactosaminylproteoglycan + UDP in the cytosol. Udp-N-Acetyl-D-Galactosamine:D-Glucuronyl-N-Acetyl-1,3-Beta-D-Galactosaminylproteoglycan Beta-1,4-N-Acetylgalactosaminyltransferase (EC 2.4.1.175), encoded by pmu:PM0775.
- N-Acetyl-beta-D-galactosaminyl-(1->4)-beta-D- glucuronosylproteoglycan + UDPglucuronate ⇌ beta-D-Glucuronosyl-(1->3)-N-acetyl-beta-D-galactosaminyl-(1->4)- beta-D-glucuronosylproteoglycan + UDP in the cytosol. Alpha-D-Glucuronate:N-Acetyl-Beta-D-Galactosaminyl-(1->4)-Beta-D-Glucuronosyl-Proteoglycan 3-Beta-Glucuronosyltransferase (EC 2.4.1.226), encoded by pmu:PM0775.
- Purine + Ribose 1-phosphate → Nebularine + Phosphate in the cytosol. Purine-Nucleoside:Phosphate Ribosyltransferase (EC 2.4.2.1), encoded by mpn:MPN062.
- Adenylylselenate + ATP ⇌ 3'-Phosphoadenylylselenate + ADP + H+ in the cytosol. ATP:adenylylsulfate 3'-phosphotransferase (EC 2.7.1.25), encoded by alus:STSP2_01044 or noa:BKM31_10935 or ppse:BN5_3491 or bsym:CIT39_26695.
- Monocarboxylic acid amide + H2O ⇌ Carboxylic acid + NH3 in the cytosol. Monocarboxylic acid amide amidohydrolase (EC 3.5.1.4), encoded by lagg:B0E33_10030.
- NADH + H+ + Oxidized glutathione ⇌ NAD + 2 GSH in the cytosol. glutathione-disulfide reductase (EC 1.8.1.7), encoded by cat:CA2559_02575.
- H+ + Cl- + Oxidized glutathione + Quinol ⇌ 2 GSH in the cytosol. rxn47850_c, no gene assigned.
- Adenosine 3-5-bisphosphate + H2O → Phosphate + AMP in the cytosol. 3'(2'),5'-BISPHOSPHATE-NUCLEOTIDASE-RXN (EC 3.1.3.7), encoded by mpn:MPN140 or dat:HRM2_10850 or mpn:MPN549.
- Selenomethionine + H2O + ATP ⇌ Se-Adenosylselenomethionine + Phosphate + PPi + H+ in the cytosol. Atp:L-Selenomethione S-Adenosyltransferase (EC 2.5.1.6), encoded by mpn:MPN060.
- dTDPglucose ⇌ dTDP-galactose in the cytosol. dTDPglucose 4-epimerase (EC 5.1.3.2), encoded by mpn:MPN257.
- tRNA uridine + C15812 + ATP ⇌ C15811 + tRNA containing s2U + PPi + AMP in the cytosol. [enzyme]-S-sulfanylcysteine:tRNA-uridine sulfurtransferase(ATP-hydrolysing) (EC 2.8.1.4), encoded by mpn:MPN422.
- 5-Formyltetrahydrofolate + tRNA containing s2U + Glycine + AH2 ⇌ tRNA containing cnm5s2U + H2O + Tetrahydrofolate + A in the cytosol. tRNA uridine 5-carboxymethylaminomethyl modification, encoded by fbu:UJ101_02166 or mpn:MPN557 or bag:Bcoa_1288 or mpn:MPN008 or txy:Thexy_2410.
- 2 H+ + 3 THF-L-glutamate ⇌ 3 Tetrahydrofolate + Poly-L-glutamate in the cytosol. R04242_c, no gene assigned.
- 3 H2O + Selenide + 3 A ⇌ 2 H+ + Selenite + 3 AH2 in the cytosol. Hydrogen-selenide:(acceptor) oxidoreductase (EC 1.8.99.1), no gene assigned.
- 3 H2O + 3 NADPH + Selenide ⇌ 3 NADP + 10 H+ + Selenite in the cytosol. Hydrogen selenide:NADP+ oxidoreductase (EC 1.8.1.2), no gene assigned.
- 3 H2O + Selenide + 6 Oxidizedferredoxin ⇌ 7 H+ + Selenite + 6 Reducedferredoxin in the cytosol. Hydrogen-sulfide:ferredoxin oxidoreductase (EC 1.8.7.1), no gene assigned.
- Oxalate + 2 Oxidizedferredoxin ⇌ 2 Reducedferredoxin + 2 CO2 in the cytosol. oxalate:ferredoxin oxidoreductase (EC 1.2.7.10), no gene assigned.
- 10 2-Oxoglutarate + 10 L-Glutamine + 20 H+ + 7 Reducedferredoxin ⇌ 20 L-Glutamate + 7 Oxidizedferredoxin in the cytosol. L Glutamate Ferredoxin Oxidoreductase Transaminating, no gene assigned.
- 0.031 L-Cystine + 1.527 L-Glutamate + 0.044 Glycine + 1.153 L-Alanine + 5.7e-05 L-Lysine + 0.414 L-Aspartate + 0.096 L-Arginine + 0.612 L-Serine + 0.123 L-Methionine + 0.004 L-Tryptophan + 0.313 L-Phenylalanine + 0.244 L-Tyrosine + 1.509 L-Leucine + 0.091 L-Histidine + 0.762 L-Proline + 0.249 L-Valine + 0.175 L-Threonine + 0.464 L-Isoleucine ⇌ Protein in the cytosol. Protein Synthesis C, no gene assigned.
- 4.2 ATP + 0.05 L-Lysyl-tRNA + 0.13 L-Alanyl-tRNA + 0.07 L-Leucyl-tRNA + 0.03 L-Arginyl-tRNA + 0.04 Gln-tRNA(Gln) + 0.2 Glycyl-tRNA(Gly) + 0.02 L-Methionyl-tRNA + 0.04 L-Seryl-tRNA(Ser) + 0.08 L-Valyl-tRNA(Val) + 0.04 L-Prolyl-tRNA(Pro) + 0.02 L-Tyrosyl-tRNA(Tyr) + 0.04 L-Aspartyl-tRNA(Asp) + 0.04 L-Glutamyl-tRNA-Glu + 0.01 L-Histidyl-tRNA(His) + 0.05 L-Threonyl-tRNA(Thr) + 0.02 L-Cysteinyl-tRNA(Cys) + 0.05 L-Isoleucyl-tRNA(Ile) + 0.04 Asn-tRNA(Asn) + 0.02 L-Phenylalanyl-tRNA(Phe) + 0.01 L-Tryptophanyl-tRNA(Trp) ⇌ 4.2 ADP + 4.2 Phosphate + 0.0988 Protein + 0.02 tRNA(Tyr) + 0.13 tRNA(Ala) + 0.03 tRNA(Arg) + 0.04 tRNA(Asn) + 0.04 tRNA(Asp) + 0.02 tRNA(Cys) + 0.04 tRNA(Gln) + 0.04 tRNA-Glu + 0.2 tRNA(Gly) + 0.01 tRNA(His) + 0.05 tRNA(Ile) + 0.07 tRNA(Leu) + 0.05 tRNA(Lys) + 0.02 tRNA(Met) + 0.02 tRNA(Phe) + 0.04 tRNA(Pro) + 0.04 tRNA(Ser) + 0.05 tRNA(Thr) + 0.01 tRNA(Trp) + 0.08 tRNA(Val) in the cytosol. protein synthesis reaction, no gene assigned.
- Protein ⇌ L-Glutamyl-tRNA-Glu in the cytosol. rxn05787, no gene assigned.
- ATP + L-Glutamate ⇌ PPi + AMP + L-Glutamyl-tRNA-Glu in the cytosol. Glutamyl-Trna Synthetase, Cytoplasmic, no gene assigned.
- 33 ATP + 26 L-Glutamate + 12 tRNA-Glu ⇌ 22 PPi + 43 AMP + 39 H+ + 6 L-Glutamyl-tRNA-Glu in the cytosol. L Glutamate Trna Glu Ligase Amp Forming, no gene assigned.
- Protein + UDP-GLUCOSE ⇌ UDP + Cpd-8540 in the cytosol. alpha-1,4-glucan-protein synthase (UDP-forming) (EC 2.4.1.112), no gene assigned.
- UDP-GLUCOSE + General-Protein-Substrates ⇌ Cpd-8540 + UDP in the cytosol. alpha-1,4-glucan-protein synthase (UDP-forming) (EC 2.4.1.112), no gene assigned.
- 0.4928 L-Glutamate + 0.7723 Glycine + 0.5051 L-Alanine + 0.6114 L-Lysine + 0.2801 L-Aspartate + 0.3653 L-Arginine + 0.4928 L-Glutamine + 0.4091 L-Serine + 0.2145 L-Methionine + 0.1028 L-Tryptophan + 0.3329 L-Phenylalanine + 0.2097 L-Tyrosine + 0.1073 L-Cysteine + 0.6555 L-Leucine + 0.1546 L-Histidine + 0.3041 L-Proline + 0.2801 L-Asparagine + 0.5807 L-Valine + 0.3526 L-Threonine + 0.5107 L-Isoleucine ⇌ Protein in the cytosol. Protein synthesis (B. subtilis), no gene assigned.
- ATP + L-Glutamate + ACP ⇌ PPi + AMP in the cytosol. rxn47701_c, no gene assigned.
- 0.5 L-Alanine + 0.25 L-Arginine + 0.5 L-Asparagine + 0.5 L-Aspartate + 0.05 L-Cysteine + 0.25 L-Glutamine + 0.5 L-Glutamate + 0.5 Glycine + 0.05 L-Histidine + 0.5 L-Isoleucine + 0.5 L-Leucine + 0.5 L-Lysine + 0.25 L-Methionine + 0.5 L-Phenylalanine + 0.25 L-Proline + 0.5 L-Serine + 0.5 L-Threonine + 0.05 L-Tryptophan + 0.25 L-Tyrosine + 0.5 L-Valine + H2O + 20 ATP → Protein biosynthesis + 20 ADP + 20 Phosphate in the cytosol. Protein biosynthesis, no gene assigned.
- 0.4 Protein biosynthesis + 0.15 RNA transcription + 0.05 DNA replication + 0.05 Lipid + 0.2 Cofactor Pool + 20 H2O + 20 ATP → Biomass + 20 ADP + 20 Phosphate in the cytosol. Biomass Reaction, no gene assigned.
- Glutamine + NADPH + 2-Oxoglutarate + H+ ⇌ NADP + 2 L-Glutamate in the cytosol. Glutamate Synthase (EC 1.4.1.13), no gene assigned.
- 4--cytidine5-diphospho-2-C-methyl-D-erythritol + PPi → 2-C-methyl-D-erythritol4-phosphate + ADP + CTP in the cytosol. CTP: 2-C-Methyl-D-erythritol 4-phosphate cytidylyltransferase (EC 2.7.7.60), encoded by pru:PRU_2537.
- 1,2-ditetradecanoyl-sn-glycerol 3-phosphate + CTP ⇌ CDP-1,2-ditetradecanoylglycerol + PPi + H+ in the cytosol. CDP-diacylglycerol synthetase (n-C14:0) (EC 2.7.7.41), no gene assigned.
- Glycerol-3-phosphate + CDP-1,2-ditetradecanoylglycerol ⇌ Phosphatidylglycerophosphate ditetradecanoyl + CMP in the cytosol. Phosphatidylglycerol synthase (n-C14:0) (EC 2.7.8.5), no gene assigned.
- 0.005 Diglucosyl-1,2 dipalmitoylglycerol + 0.005 Phosphatidylglycerophosphate ditetradecanoyl + 0.005 Phosphatidylglycerophosphate dihexadecanoyl + 0.005 Phosphatidylglycerol dioctadecanoyl + 0.005 Diglucosyl-1,2 dimyristoylglycerol + 0.005 Monoglucosyl-1,2 dipalmitoylglycerol + 0.005 Monoglucosyl-1,2 dimyristoylglycerol → Lipid in the cytosol. Lipid composition, no gene assigned.
- 0.5 CTP + 0.5 UTP + 2 ATP + 0.5 GTP + H2O → RNA transcription + 2 ADP + 2 Phosphate + PPi in the cytosol. RNA transcription, no gene assigned.
- NAD + Dihydrolipoamide ⇌ NADH + H+ + Lipoamide in the cytosol. Dihydrolipoamide Dehydrogenase (EC 1.8.1.4), encoded by mpn:MPN390.
- Lipoamide + Pyruvate + H+ → CO2 + S-Acetyldihydrolipoamide in the cytosol. PYRUVATEDECARB-RXN (EC 1.2.4.1), encoded by mpn:MPN392 or mpn:MPN393.
- [tRNA(Ile2)]-cytidine34 + ATP + L-Lysine ⇌ [tRNA(Ile2)]-lysidine34 + H2O + PPi + AMP in the cytosol. L-lysine:[tRNA(Ile2)]-cytidine34 ligase (AMP-forming) (EC 6.3.4.19), encoded by mpn:MPN222.
- Vitamin K + NADH + H+ ⇌ Reduced Vitamin K + NAD in the cytosol. NADH:(quinone-acceptor) oxidoreductase (EC 1.6.5.2), encoded by smd:Smed_3499.
- UDP-L-arabinofuranose ⇌ UDP-L-arabinose in the cytosol. Os03g0599800 protein (EC 5.4.99.30), encoded by mpb:C985_0277.
- tRNA(Sec) + ATP + L-Serine ⇌ L-Seryl-tRNA(Sec) + 2 ADP + PPi + AMP in the cytosol. L-serine:tRNASec ligase (AMP-forming) (EC 6.1.1.11), encoded by mpn:MPN005.
- 50 ATP + 50 Glucose-1-phosphate ⇌ Starch + 50 ADP + 50 PPi in the cytosol. ADP Glucose Pyrophosphorylase (EC 2.7.7.27), no gene assigned.
- O2 + 2 Choline → 2 Betaine aldehyde + 2 H2O in the cytosol. Choline:oxygen 1-oxidoreductase (EC 1.1.3.17), no gene assigned.
- H2O ⇌ 1,2-diacyl-sn-glycerol 3-phosphate in the cytosol. glycoprotein-phosphatidylinositol phosphatidohydrolase (EC 3.1.4.50), no gene assigned.
- 1-Acyl-sn-glycerol 3-phosphate + Acyl-[acyl-carrier protein] ⇌ 1,2-diacyl-sn-glycerol 3-phosphate + ACP in the cytosol. acyl-ACP:1-acyl-sn-glycerol-3-phosphate 2-O-acyltransferase (EC 2.3.1.51), encoded by mpn:MPN299.
- Acyl-[acyl-carrier protein] + Glycerol-3-phosphate ⇌ ACP + 1-Acyl-sn-glycerol 3-phosphate in the cytosol. acyl-ACP:sn-glycerol-3-phosphate 1-O-acyltransferase (EC 2.3.1.15), encoded by mpn:MPN350 or mpn:MPN546.
- Myristoyl-ACP + Malonyl-acyl-carrierprotein- + 2 NADPH + H+ ⇌ Palmitoyl-ACP + H2O + 2 NADP + CO2 + ACP in the cytosol. fatty-acyl-ACP synthase (n-C16:0ACP), mitochondrial, no gene assigned.
- 1-tetradecanoyl-sn-glycerol 3-phosphate + H+ + Myristoyl-ACP ⇌ 1,2-ditetradecanoyl-sn-glycerol 3-phosphate + ACP in the cytosol. 1-tetradecanoyl-sn-glycerol 3-phosphate O-acyltransferase (n-C14:0) (EC 2.3.1.51), no gene assigned.
- ATP + Decanoate + ACP ⇌ PPi + AMP in the cytosol. rxn42635_c, no gene assigned.
- ATP + ocdca + ACP ⇌ PPi + AMP in the cytosol. rxn45209_c, no gene assigned.
- 4 NADPH + 2 O2 + 4 H+ + Malonyl-acyl-carrierprotein- + Palmitoyl-ACP ⇌ Octadecynoyl-ACP + 5 H2O + 4 NADP + CO2 + ACP in the cytosol. fatty-acyl-ACP synthase (n-C18:2ACP), mitochondrial, no gene assigned.
- 12 NADPH + 12 H+ + 6 Malonyl-acyl-carrierprotein- + Acyl-[acyl-carrier protein] ⇌ 6 H2O + 12 NADP + 6 CO2 + Myristoyl-ACP + 6 ACP in the cytosol. rxn11303, no gene assigned.
- H2O + Octadecynoyl-ACP ⇌ ACP + octadecynoate in the cytosol. fatty-acyl-ACP hydrolase (EC 3.1.2.14), no gene assigned.
- H2O + 0.005 Lecithin ⇌ 0.05 ocdca + 0.02 Decanoate + 0.06 ddca + 0.17 hexadecenoate + 0.09 octadecynoate + H+ + 0.27 Palmitate + 0.5 Glycerophosphocholine + 0.1 Myristic acid + 0.24 octadecenoate in the cytosol. Phospholipase B (Phosphatidylcholine), Yeast-Specific (Extracellular), no gene assigned.
- 1,2-dihexadecanoyl-sn-glycerol 3-phosphate + H2O ⇌ Palmitate + 2-hexadecanoyl-sn-glycerol 3-phosphate + H+ in the cytosol. Phospholipase A1 (phosphatidate, n-C16:0) (periplasm) (EC 3.1.1.32), no gene assigned.
- H2O + 2-hexadecanoyl-sn-glycerol 3-phosphate ⇌ 2 H+ + Glycerol-3-phosphate + Palmitate in the cytosol. Lysophospholipase L2 (2-acylglycerophosphotidate, n-C16:0) (EC 3.1.1.5), no gene assigned.
- CDP-1,2-dihexadecanoylglycerol + Glycerol-3-phosphate ⇌ Phosphatidylglycerophosphate dihexadecanoyl + CMP in the cytosol. Phosphatidylglycerol synthase (n-C16:0) (EC 2.7.8.5), no gene assigned.
- H2O + 1-tetradecanoyl-sn-glycerol 3-phosphate ⇌ H+ + Glycerol-3-phosphate + Myristic acid in the cytosol. Lysophospholipase L1 (2-acylglycerophosphotidate, n-C14:0) (periplasm) (EC 3.1.1.5), no gene assigned.
- H2O + 1,2-ditetradecanoyl-sn-glycerol 3-phosphate ⇌ 2 H+ + Myristic acid + 1-tetradecanoyl-sn-glycerol 3-phosphate in the cytosol. Phospholipase A2 (phosphatidate, n-C14:0) (periplasm) (EC 3.1.1.4), no gene assigned.
- H2O + 0.01 episterol ester, yeast-specific ⇌ H+ + 0.02 Palmitate + 0.03 ocdca + 0.015 Myristic acid + 0.01 Episterol + 0.655 hexadecenoate + 0.01 hexacosanoate + 0.27 octadecenoate in the cytosol. episterol ester hydrolase, yeast-specific, no gene assigned.
- 2-Acyl-sn-glycero-3-phosphoglycerol octadecanoyl + H2O ⇌ Glycerophosphoglycerol + H+ + ocdca in the cytosol. Lysophospholipase L2 (2-acylglycerophosphoglycerol, n-C18:0) (EC 3.1.1.5), no gene assigned.
- ATP + ocdca + 2-Acyl-sn-glycero-3-phosphoglycerol octadecanoyl ⇌ Phosphatidylglycerol dioctadecanoyl + PPi + AMP + H+ in the cytosol. 2-acyl-glycerophospho-glycerol acyltransferase (n-C18:0) (EC 2.3.1.40), no gene assigned.
- 3 NADPH + O2 + 4 H+ + Malonyl-CoA + Myristic acid ⇌ 3 H2O + 3 NADP + CoA + CO2 + hexadecenoate in the cytosol. fatty acid synthase (n-C16:1), no gene assigned.
- 13 NADPH + Acetyl-CoA + 19 H+ + 7 Malonyl-CoA ⇌ 6 H2O + 13 NADP + 8 CoA + 7 CO2 + hexadecenoate in the cytosol. b-ketoacyl synthetase (n-C16:1), no gene assigned.
- 8 Malonyl-CoA + 15 NADPH + Acetyl-CoA + 22 H+ ⇌ octadecenoate + 7 H2O + 15 NADP + 9 CoA + 8 CO2 in the cytosol. b-ketoacyl synthetase (n-C18:1), no gene assigned.
- 2 NADPH + 3 H+ + Malonyl-CoA + ddca → H2O + 2 NADP + CoA + CO2 + Myristic acid in the cytosol. fatty acid synthase (n-C14:0), no gene assigned.
- ATP + 1,2-Diacyl-sn-glycerol ditetradecanoyl ⇌ ADP + 1,2-ditetradecanoyl-sn-glycerol 3-phosphate in the cytosol. diacylglycerol kinase (n-C14:0) (EC 2.7.1.107), no gene assigned.
- dATP + 0.5 dCTP + TTP + 0.5 dGTP + 4 ATP + H2O → DNA replication + 4 ADP + 4 Phosphate + PPi in the cytosol. DNA replication, no gene assigned.
- NAD ⇌ Nicotinamide + N1-(beta-D-ribosyl)adenosine 5'(P1),5''(P2)-cyclic diphosphate in the cytosol. rxn47591_c, no gene assigned.
- 0.005 BIOT + 0.005 PAN + 0.005 Pyridoxol + 0.005 ABEE + 0.005 Mn2+ + 0.005 Mg + 0.005 Na+ + 0.005 Ca2+ + 0.005 Fe2+ + 0.005 K+ + 0.005 Cl- + 0.005 Folate + 0.005 Nicotinamide + 0.005 Riboflavin + 0.005 Thiamin + 0.005 Co2+ + 0.005 Acetyl-CoA + 0.0005 CoA + 0.0005 FAD + 0.005 NAD + 0.005 NADH + 0.005 NADP + 0.005 NADPH + 0.005 ATP + 0.005 ADP + 0.5 Phosphate + 0.005 PPi + 0.005 GTP + 0.005 GDP → Cofactor Pool in the cytosol. Cofactor Pool, no gene assigned.
- N1-(beta-D-ribosyl)adenosine 5'(P1),5''(P2)-cyclic diphosphate + H2O ⇌ Phosphoribosyl-AMP + 3 H+ in the cytosol. rxn47816_c, no gene assigned.
- H2O + 6 Amylose ⇌ Maltohexaose in the cytosol. RXN0-5181, no gene assigned.
- General-Protein-Substrates ⇌ Peptides + L-Arginine in the cytosol. RXN0-3261 (EC 3.4.11.-), no gene assigned.
- 4 O2 + 2 L-Arginine + 4 H+ + 3 Reduced-flavodoxins ⇌ 4 H2O + 2 Citrulline + 2 NO + 3 Oxidized-flavodoxins in the cytosol. rxn40643_c (EC 1.14.14.47), no gene assigned.
- H2O + General-Protein-Substrates ⇌ 2 Peptides in the cytosol. Flavastacin (EC 3.4.24.-, 3.4.24.76), no gene assigned.
- H2O + NAD + L-Threonine ⇌ NADH + Acetate + Glycine + 2 H+ in the cytosol. Threonine dehydrogenase, no gene assigned.
- 3 S-Adenosyl-L-methionine + Glycine ⇌ 3 S-Adenosyl-homocysteine + 3 H+ + BET in the cytosol. Glycine/Sarcosine/Dimethylglycine N-Methyltransferase (EC 2.1.1.162), no gene assigned.
- rRNA + S-Adenosyl-L-methionine ⇌ rRNA containing N2-methylguanine + S-Adenosyl-homocysteine in the cytosol. S-adenosyl-L-methionine:rRNA (guanine-N2-)-methyltransferase (EC 2.1.1.171, 2.1.1.172, 2.1.1.173), encoded by tbm:BK010_01625 or dsf:UWK_00711.
- tRNA guanine + S-Adenosyl-L-methionine ⇌ tRNA containing N1-methylguanine + S-Adenosyl-homocysteine + H+ in the cytosol. S-Adenosyl-L-methionine:tRNA (guanine-N1-)-methyltransferase, encoded by mpb:C985_0662.
- Glycine ⇌ HCN in the cytosol. rxn00277, no gene assigned.
- L-met-L-ala + H2O ⇌ L-Alanine + L-Methionine in the cytosol. aminopeptidase (met-ala), no gene assigned.
- Pyridoxine phosphate + Selenocysteine ⇌ Pyridoxal phosphate + L-Alanine + H+ + Selenide in the cytosol. Selenocysteine reductase, no gene assigned.
- Selenide ⇌ Selenocysteine in the cytosol. RXN-11040, no gene assigned.
- 3MOP + L-Methionine ⇌ L-Isoleucine + 4-methylthio 2-oxobutyrate in the cytosol. Aminotransferase, no gene assigned.
- L-Valine + 3MOP ⇌ 3-Methyl-2-oxobutanoate + L-Isoleucine in the cytosol. Valine:(S)-3-methyl-2-oxopentanoate aminotransferase (EC 2.6.1.32), no gene assigned.
- L-Tryptophan + 4-methylthio 2-oxobutyrate → L-Methionine + p-hydroxyphenylpyruvate in the cytosol. Aminotransferase, no gene assigned.
- 40 H2O + 40 ATP + N2 + 12 Reduced-ferredoxins ⇌ 40 ADP + 40 Phosphate + 2 NH3 + 26 H+ + 3 H2 + 12 Oxidized-ferredoxins in the cytosol. rxn41598_c (EC 1.18.6.2), no gene assigned.
- L-Inositol + CDP-1,2-dihexadecanoylglycerol ⇌ CMP + H+ + 1-Phosphatidyl-myo-inositol in the cytosol. CDP diacylglycerol inositon 3-phosphatidyltransferase, no gene assigned.
- 1-Phosphatidyl-myo-inositol + H2O ⇌ Inositol 1-phosphate + 1,2-Diacyl-sn-glycerol dihexadecanoyl + H+ in the cytosol. phospholipase C, no gene assigned.
- UDP-glucose + 1,2-Diacyl-sn-glycerol dihexadecanoyl ⇌ Monoglucosyl-1,2 dipalmitoylglycerol + UDP in the cytosol. palmitoyl-UDP-glucosyltransferase (monoglucosyl), no gene assigned.
- UDP-glucose + Monoglucosyl-1,2 dipalmitoylglycerol ⇌ UDP + Diglucosyl-1,2 dipalmitoylglycerol in the cytosol. palmitoyl-UDP-glucosyltransferase (diglucosyl), no gene assigned.
- ATP + 1,2-Diacyl-sn-glycerol dihexadecanoyl ⇌ ADP + 1,2-dihexadecanoyl-sn-glycerol 3-phosphate in the cytosol. diacylglycerol kinase (n-C16:0) (EC 2.7.1.107), no gene assigned.
- ADP + Succinyl-CoA → ATP + CoA + Succinate in the cytosol. Succinate --CoA Ligase (ADP forming) (EC 6.2.1.5), no gene assigned.
- ProtoporphyrinogenIX + 3 Fumarate ⇌ Protoporphyrin + 3 Succinate in the cytosol. protoporphyrinogen oxidase (anaerobic) (EC 1.3.3.4), no gene assigned.
- NH3 + ribose-5-phosphate + Glyceraldehyde3-phosphate → 4 H2O + Phosphate + Pyridoxal phosphate + H+ in the cytosol. Pyridoxal 5'-Phosphate Synthase (Glutamine Hydrolyzing) (EC 4.3.3.6), no gene assigned.
- 1,2-Diacyl-sn-glycerol ditetradecanoyl + UDP-glucose ⇌ UDP + Monoglucosyl-1,2 dimyristoylglycerol in the cytosol. myristoyl-UDP-glucosyltransferase (monoglucosyl), no gene assigned.
- Monoglucosyl-1,2 dimyristoylglycerol + UDP-glucose ⇌ Diglucosyl-1,2 dimyristoylglycerol + UDP in the cytosol. myristoyl-UDP-glucosyltransferase (diglucosyl), no gene assigned.
- episterol ester, yeast-specific ⇌ imidazole acetol-phosphate + H2O in the cytosol. Imidazoleglycerol-phosphate dehydratase, no gene assigned.
- Dihydromonacolin L → 11 NADPH + S-Adenosyl-L-methionine + Acetyl-CoA + 10 H+ + 8 Malonyl-CoA in the cytosol. acyl-CoA:malonyl-CoA C-acyltransferase (decarboxylating, oxoacyl- (EC 2.3.1.161), no gene assigned.
- Dethiobiotin + 2 S-Adenosyl-L-methionine + L-Cysteine → L-Alanine + 2 L-Methionine + BIOT + 2 Deoxyadenosine in the cytosol. biotin-synthase--ala-L-producing, no gene assigned.
- Carnitine + Acetyl-CoA ⇌ O-Acetylcarnitine + CoA in the cytosol. Carnitine O-Acetyltransferase (EC 2.3.1.7), encoded by mpn:MPN114.
- 6 NADH + PPi + AMP + 7 Acetyl-CoA + 7 H+ + 6 FADH2 → Myristic acid + 6 H2O + ATP + 6 NAD + 7 CoA + 6 FAD in the cytosol. Fatty acid oxidation (tetradecanoate), no gene assigned.
- 7 Malonyl-CoA + 2-Methylbutyryl-CoA + 5 Methylmalonyl-CoA ⇌ 13 CoA + 12 CO2 + 6,8a-Seco-6,8a-deoxy-5-oxoavermectin ''2a'' aglycone in the cytosol. rxn04341, no gene assigned.
- H2O → Maltohexaose in the cytosol. Glucan 1,4-Alpha-Maltohexaosidase (EC 3.2.1.1, 3.2.1.98), no gene assigned.
- Glutamine + phosphoribulosylformimino-AICAR-phosphate → H2O + L-Glutamate + H+ + imidazole acetol-phosphate + AICAR in the cytosol. Imidazole Glycerol Phosphate Synthase (EC 2.4.2.-, 4.2.1.19), no gene assigned.
- Cycloartenol ⇌ Zymosterol in the cytosol. rxn06477, no gene assigned.
- Zymosterol + 2 CO2 → 6 NADPH + 6 O2 + 6 H+ in the cytosol. rxn03190 (EC 1.1.1.170, 1.1.1.270, 1.14.13.72), no gene assigned.
- L-Histidinol + H2O + 2 NAD ⇌ L-Histidine + 2 NADH + 3 H+ in the cytosol. L-Histidinol:NAD+ oxidoreductase (EC 1.1.1.23), no gene assigned.
- NADH-P-OR-NOP + O2 + 2 H+ + ABEE ⇌ p-Aminophenol + NAD(P)+ + H2O + CO2 in the cytosol. 4-Aminobenzoate Hydroxylase (EC 1.14.13.27), no gene assigned.
- H2O + L-Aspartate + NAD(P)+ ⇌ NH3 + Oxaloacetate + H+ + NADH-P-OR-NOP in the cytosol. Nadh2-Dependent Aspartate Dehydrogenase (EC 1.4.1.21), no gene assigned.